output_orthofinder_from_HS (PaulineGHG/aucomana): L-isoleucine biosynthesis I (from threonine)
Organism: an organism or community that the file does not name
5 reactions and 12 genes.

reaction | equation | compartment | EC | gene rule | PMID
ACETOOHBUTSYN-RXN: 2-aceto-2-hydroxy-butyrate synthase | H+ + pyruvate + 2-oxobutanoate -> (S)-2-aceto-2-hydroxybutanoate + CO2 | cytosol | - | (SF3790) or (SF0073) or (SF3791) or (SF0072) or (SF3843) or (SF3844) | -
ACETOOHBUTREDUCTOISOM-RXN: ketol-acid reductoisomerase | H+ + (S)-2-aceto-2-hydroxybutanoate + NADPH -> (R)-2,3-dihydroxy-3-methylpentanoate + NADP+ | cytosol | - | SF3848 | -
DIHYDROXYMETVALDEHYDRAT-RXN: 2,3-Dihydroxy-3-methylvalerate dehydratase | (R)-2,3-dihydroxy-3-methylpentanoate -> H2O + (3S)-3-methyl-2-oxopentanoate | cytosol | - | SF3846 | -
BRANCHED-CHAINAMINOTRANSFERILEU-RXN: branched-chain-amino-acid transaminase | L-isoleucine + 2-oxoglutarate <-> L-glutamate + (3S)-3-methyl-2-oxopentanoate | cytosol | - | SF3845 | -
RXN-15122: L-serine ammonia-lyase | L-threonine -> (2Z)-2-aminobut-2-enoate + H2O + H+ | cytosol | - | (SF3847) or (SF3157) or (SF2811) | -

Genes: SF3848, SF3790, SF0073, SF3791, SF0072, SF3843, SF3844, SF3845, SF3846, SF3847, SF3157, SF2811